One subsystem of 40518.0 (lanl/friendlyNets), a genome-scale metabolic model of Ruminococcus bromii: 11 reactions and 4 genes.
The model file names no subsystems; reactions are grouped by the subsystem or pathway that their identifiers have in BiGG, VMH, KEGG or MetaCyc, so a group may be only a fragment of its pathway.

1. L-Tyrosine:2-oxoglutarate aminotransferase, EC 2.6.1.1, 2.6.1.5, 2.6.1.57
   2-Oxoglutarate + L-Tyrosine <=> L-Glutamate + p-hydroxyphenylpyruvate  (cytosol)
   Genes: WP_117886904.1 or WP_117886389.1 or WP_242961736.1 or WP_117886002.1

2. chorismate pyruvate-lyase (4-hydroxybenzoate-forming), EC 4.1.3.40
   Chorismate => 4-Hydroxybenzoate + Pyruvate  (cytosol)

3. all-trans-octaprenyl-diphosphate:4-hydroxybenzoate 3-octaprenyltransferase, EC 2.5.1.-, 2.5.1.39
   4-Hydroxybenzoate + Farnesylfarnesylgeraniol => 3-Octaprenyl-4-hydroxybenzoate + PPi + H+  (cytosol)

4. Chorismate hydroxymutase, EC 5.4.4.2, 5.4.99.6
   Chorismate => Isochorismate  (cytosol)

5. 2-succinyl-5-enolpyruvyl-6-hydroxy-3-cyclohexene-1-carboxylate synthase, EC 2.2.1.9
   Isochorismate + 2-Oxoglutarate + H+ => CO2 + 2-Succinyl-5-enolpyruvyl-6-hydroxy-3-cyclohexene-1-carboxylate  (cytosol)

6. 2-succinyl-6-hydroxy-2,4-cyclohexadiene-1-carboxylate synthase, EC 4.2.99.20
   2-Succinyl-5-enolpyruvyl-6-hydroxy-3-cyclohexene-1-carboxylate => SHCHC + Pyruvate  (cytosol)

7. (1R,6R)-6-hydroxy-2-succinylcyclohexa-2,4-diene-1-carboxylate hydrolyase (2-succinylbenzoate-forming), EC 4.2.1.113
   SHCHC => H2O + Succinylbenzoate  (cytosol)

8. O-Succinylbenzoate:CoA ligase (AMP-forming), EC 6.2.1.26
   Succinylbenzoate + ATP + CoA => PPi + AMP + H+ + Succinylbenzoyl-CoA  (cytosol)

9. rxn03396, EC 1.14.13.-
   2-Octaprenyl-6-methoxyphenol + NADPH + O2 => H2O + NADP + H+ + 2-Octaprenyl-6-methoxy-1,4-benzoquinone  (cytosol)

10. rxn03397_c0, EC 2.1.1.201
   2-Octaprenyl-6-methoxy-1,4-benzoquinone + S-Adenosyl-L-methionine => 2-Octaprenyl-3-methyl-6-methoxy-1,4-benzoquinone + S-Adenosyl-homocysteine + H+  (cytosol)

11. 2-Octaprenyl-3-methyl-6-methoxy-1,4-benzoquinone ,NADPH2:oxygen oxidoreductase, EC 1.14.13.-
   NADPH + O2 + H+ + 2-Octaprenyl-3-methyl-6-methoxy-1,4-benzoquinone => 2-Octaprenyl-3-methyl-5-hydroxy-6-methoxy-1,4-benzoquinone + H2O + NADP  (cytosol)

Subsystem: Ubiquinone and other terpenoid-quinone biosynthesis